NL_bin_36_pep (JianfengLiu1/Biohydrogen_GEMs_iMeta): D-Arginine and D-ornithine metabolism
Organism: an organism or community that the file does not name
4 reactions and 5 genes.
The model file names no subsystems; reactions are grouped by the subsystem or pathway that their identifiers have in BiGG, VMH, KEGG or MetaCyc, so a group may be only a fragment of its pathway.

reaction | equation | compartment | EC | gene rule | PMID
ORNR | Ornithine -> D-Ornithine | cytosol | - | NL_bin_36_GM000479 | -
O45AM | D-Ornithine -> (2R,4S)-2,4-diaminopentanoate + H+ | cytosol | - | NL_bin_36_GM000069 and NL_bin_36_GM001381 | -
DOP1 | (2R,4S)-2,4-diaminopentanoate + H2O + NADP+ -> 2-amino-4-oxopentanoate + NADPH + Ammonium | cytosol | - | - | -
A24T | 2-amino-4-oxopentanoate + CoA -> Acetyl-CoA + D-Alanine | cytosol | - | NL_bin_36_GM000067 and NL_bin_36_GM000068 | -

Genes: NL_bin_36_GM000067, NL_bin_36_GM000068, NL_bin_36_GM000069, NL_bin_36_GM001381, NL_bin_36_GM000479